Isoleucine degradation in Mus musculus
Subsystem of mitoMAP (inclusive Mouse-GEM GPR patch) (james-os/Metabolic-pipeline), a genome-scale metabolic model of Mus musculus. It holds 6 reactions and 18 genes.

- 2-Oxoglutarate + L-Isoleucine <-> (S)-3-Methyl-2-oxopentanoic acid + L-Glutamate in the mitochondrion. ILETAm L-Isoleucine + 2-Oxoglutarate --> (S)-3-Methyl-2-oxopentanoicacid + L-Glutamate (EC 2.6.1.42), encoded by Bcat2 or ENSG00000105552.
- (S)-3-Methyl-2-oxopentanoic acid + CoA + NAD -> 2-Methylbutanoyl-CoA + CO2 + NADH in the mitochondrion. OIVD3m NAD+ + CoA + (S)-3-Methyl-2-oxopentanoicacid -> NADH + CO2 + (S)-2-Methylbutanoyl-CoA (EC 1.2.1, 1.2.1.25), encoded by (Bckdha and Bckdhb and Dbt and Dld) or (Bckdha and Bckdhb and Dbt and Dld).
- 2-Methylbutanoyl-CoA + Ubiquinone -> 2-Methylbut-2-enoyl-CoA + Ubiquinol in the mitochondrion. r0603 (S)-2-Methylbutanoyl-CoA + Q --> 2-Methylbut-2-enoyl-CoA + QH2, encoded by (Acads or Acads) or Acadsb.
- 2-Methylbut-2-enoyl-CoA + H2O -> (2S,3S)-3-Hydroxy-2-methylbutanoyl-CoA in the mitochondrion. ECOAH9m 2-Methylbut-2-enoyl-CoA + H2O --> (2S,3S)-3-Hydroxy-2-methylbutanoyl-CoA (EC 4.2.1.17), encoded by ((Echs1 or ENSG00000127884) or Ehhadh) or Hadha.
- (2S,3S)-3-Hydroxy-2-methylbutanoyl-CoA + NAD <-> 2-Methylacetoacetyl-CoA + H + NADH in the mitochondrion. HACD9m (2S,3S)-3-Hydroxy-2-methylbutanoyl-CoA + NAD+ --> 2-Methylacetoacetyl-CoA + NADH + H+ (EC 1.1.1.178, 1.1.1.35), encoded by (Hadh or ENSG00000138796) or Hsd17b10.
- 2-Methylacetoacetyl-CoA + CoA -> Acetyl-CoA + Propanoyl-CoA in the mitochondrion. ACACT10m CoA + 2-Methylacetoacetyl-CoA --> Propanoyl-CoA + Acetyl-CoA (EC 2.3.1.16, 2.3.1.9), encoded by ((Acaa2 or ENSG00000167315) or Hadha) or Hadhb.